Dioxin degradation in Glaciecola nitratireducens (strain JCM 12485 / KCTC 12276 / FR1064)
Subsystem of Path2Models BMID000000141730, a genome-scale metabolic model of Glaciecola nitratireducens (strain JCM 12485 / KCTC 12276 / FR1064). It holds 4 reactions and 2 genes.
The model assigns no subsystems; reactions are grouped by the KEGG pathway of their KEGG reaction, so a group may be only a fragment of its pathway. Arrows are two-way because the pipeline did not curate directions.

reaction | equation | compartment | EC | gene rule | PMID
MNXR353_i: acetaldehyde:NAD+ oxidoreductase (CoA-acetylating) | H(+) + NADH(2-) + acetyl-CoA(4-) ⇌ CoA + acetaldehyde + NAD(+) | intracellular | 1.2.1.10 | MetaCyc_GJU2_2853_MONOMER | -
MNXR2997_i: 4-hydroxy-2-oxopentanoate pyruvate-lyase (acetaldehyde-forming) | pyruvate + acetaldehyde ⇌ 4-hydroxy-2-oxopentanoate | intracellular | 4.1.3.39 | - | -
MNXR3976_i: R02601 | H2O + 2-Hydroxy-2,4-pentadienoate ⇌ 4-hydroxy-2-oxopentanoate | intracellular | 4.2.1.-, 4.2.1.80 | MetaCyc_GJU2_2311_MONOMER | -
MNXR59375_i: 4-Oxalocrotonate carboxy-lyase | H(+) + (3E)-2-oxohex-3-enedioate ⇌ CO(2) + 2-Hydroxy-2,4-pentadienoate | intracellular | 4.1.1.77 | - | -